Cholesterol metabolism in Lactobacillus paracasei LC2W
Subsystem of AGORA2 Lactobacillus paracasei LC2W, a genome-scale metabolic model of Lactobacillus paracasei LC2W, version 2.01. It holds 5 reactions and 6 genes.
Reactions are grouped by the subsystem they have in other AGORA2 strains.

1. Dimethylallyltranstransferase (DMATT), EC 2.5.1.1
   Dimethylallyl diphosphate + Isopentenyl diphosphate → Geranyl diphosphate + Diphosphate  (cytoplasm)
   Genes: unknown genes and LC2W_RS08765

2. Geranyltranstransferase (GRTT), EC 2.5.1.10
   Geranyl diphosphate + Isopentenyl diphosphate → Farnesyl diphosphate + Diphosphate  (cytoplasm)
   Genes: unknown genes and LC2W_RS08765 and unknown gene) or LC2W_RS08765

3. Farnesyltranstransferase (FRTT), EC 2.5.1.29
   Farnesyl diphosphate + Isopentenyl diphosphate → 2-trans,6-trans,10-trans-geranylgeranyl diphosphate(3-) + Diphosphate  (cytoplasm)
   Genes: LC2W_RS11165 or LC2W_RS11825 or LC2W_RS11820

4. Farnesyltranstransferase (Trans, Trans, Cis-Geranylgeranyl Diphosphate-Generating) (FT), EC 2.5.1.-
   Farnesyl diphosphate + Isopentenyl diphosphate → Diphosphate + trans,trans,cis-Geranylgeranyl diphosphate  (cytoplasm)
   Genes: LC2W_RS08495

5. Squalene epoxidase (nad[c]) (SQLE)
   H+ + NADH + O2 + squalene → (S)-2,3-epoxysqualene + H2O + NAD+  (cytoplasm)
   Genes: WP_012491719.1